Protein processing in endoplasmic reticulum - Pseudomonas brassicacearum DF41
KEGG pathway pbc04141
Organism: Pseudomonas brassicacearum DF41 (Prokaryotes > Bacteria > other Gammaproteobacteria > Pseudomonas)
Projected from a reference pathway through KEGG orthologs, so not all of it need apply to this organism.
Class: Genetic Information Processing > Folding, sorting and degradation

## Genes
  CD58_21795: heat shock protein 90 [K04079]
  CD58_16700: heat-shock protein [K13993]
